One subsystem of m9-EX_glc_e7.44-imipenem_7minContext_Model (extrevaro/e-merlin), a genome-scale metabolic model of Pseudomonas putida KT2440: 7 reactions and 9 genes.
The model file names no subsystems; reactions are grouped by the subsystem or pathway that their identifiers have in BiGG, VMH, KEGG or MetaCyc, so a group may be only a fragment of its pathway.

1. Glutamate-5-semialdehyde dehydrogenase, EC 1.2.1.41
   L-Glutamate 5-phosphate + H+ + NADPH → L-Glutamate 5-semialdehyde + NADP+ + Phosphate  (cytosol)
   Genes: PP_4811

2. Glutamate-5-semialdehyde dehydrogenase, EC 1.2.1.41
   L-Glutamate 5-phosphate + H+ + NADPH ⇌ L-Glutamate 5-semialdehyde + NADP+ + Phosphate  (cytosol)
   Genes: PP_4811

3. Glutaminase, EC 1.4.1.13, 1.4.7.1, 3.5.1.2
   L-Glutamine + H2O → L-Glutamate + Ammonium  (periplasm)
   Genes: PP_2453

4. Glutamine synthetase, EC 6.3.1.2
   ATP C10H12N5O13P3 + L-Glutamate + Ammonium → ADP C10H12N5O10P2 + L-Glutamine + H+ + Phosphate  (cytosol)
   Genes: PP_5046

5. Glutamyl-tRNA(Gln) amidotransferase, EC 6.3.5.7
   ATP C10H12N5O13P3 + L-Glutamine + L-Glutamyl-tRNA(Gln) + H2O → ADP C10H12N5O10P2 + L-Glutamate + L-Glutaminyl-tRNA(Gln) + H+ + Phosphate  (cytosol)
   Genes: PP_0930 and PP_0931 and PP_0932

6. Glutamate dehydrogenase  NAD, EC 1.4.1.2, 1.4.1.3, 1.4.1.4
   L-Glutamate + H2O + NAD+ ⇌ 2-Oxoglutarate + H+ + NADH + Ammonium  (cytosol)
   Genes: PP_2080

7. Gamma-glutamylcysteine synthetase, EC 6.3.2.2
   ATP C10H12N5O13P3 + L-Cysteine + L-Glutamate → ADP C10H12N5O10P2 + Gamma-L-Glutamyl-L-cysteine + H+ + Phosphate  (cytosol)
   Genes: PP_0243 or PP_3253

Genes: PP_4811, PP_5046, PP_0930, PP_0931, PP_0932, PP_2080, PP_2453, PP_0243, PP_3253

Subsystem: Glutamate metabolism